Folate biosynthesis in an organism or community that the file does not name
Subsystem of FNED7-bin-9_model_KBase_model (celawson87/reverseEcology), a genome-scale metabolic model of an organism or community that the file does not name. It holds 11 reactions and 6 genes.
The model file names no subsystems; reactions are grouped by the subsystem or pathway that their identifiers have in BiGG, VMH, KEGG or MetaCyc, so a group may be only a fragment of its pathway.

reaction | equation | compartment | EC | gene rule | PMID
rxn02504_c0: 2 amino 4 hydroxy 6 D erythro 1 2 3 trihydroxypropyl 7 8 dihydropteridine glycolaldehyde lyase | Dihydroneopterin <-> Glycolaldehyde + 6-hydroxymethyl dihydropterin | cytosol_0 | 4.1.2.25 | FNED7-bin-9.genome.CDS.1692 | -
rxn02503_c0: ATP 2 amino 4 hydroxy 6 hydroxymethyl 7 8 dihydropteridine 6 pyrophosphotransferase | ATP + 6-hydroxymethyl dihydropterin <-> AMP + H+ + 2-Amino-4-hydroxy-6-hydroxymethyl-7-8-dihydropteridinediphosphate | cytosol_0 | 2.7.6.3 | FNED7-bin-9.genome.CDS.1693 | -
rxn02201_c0: 2 amino 4 hydroxy 6 hydroxymethyl 7 8 dihydropteridine diphosphate 4 aminobenzoate 2 amino 4 hydroxydihydropteridine 6 methenyltransferase | ABEE + 2-Amino-4-hydroxy-6-hydroxymethyl-7-8-dihydropteridinediphosphate -> PPi + H+ + Dihydropteroate | cytosol_0 | 2.5.1.15 | FNED7-bin-9.genome.CDS.1691 | -
rxn02200_c0: 2 amino 4 hydroxy 6 hydroxymethyl 7 8 dihydropteridine 4 aminobenzoate 2 amino 4 hydroxydihydropteridine 6 methenyltransferase | ABEE + 6-hydroxymethyl dihydropterin <-> H2O + Dihydropteroate | cytosol_0 | 2.5.1.15 | FNED7-bin-9.genome.CDS.1691 | -
rxn01603_c0: 7,8-dihydropteroate:L-glutamate ligase (ADP-forming) | ATP + L-Glutamate + Dihydropteroate -> ADP + Phosphate + H+ + Dihydrofolate | cytosol_0 | 6.3.2.12, 6.3.2.17 | (FNED7-bin-9.genome.CDS.2019) and (FNED7-bin-9.genome.CDS.2019) | -
rxn01257_c0: chorismate:L-glutamine aminotransferase | L-Glutamine + Chorismate <-> L-Glutamate + ADC | cytosol_0 | 2.6.1.85 | FNED7-bin-9.genome.CDS.1482 | -
rxn00689_c0: Tetrahydrofolate:L-glutamate gamma-ligase (ADP-forming) | ATP + L-Glutamate + Tetrahydrofolate -> ADP + Phosphate + H+ + THF-L-glutamate | cytosol_0 | 6.3.2.17 | (FNED7-bin-9.genome.CDS.2019) and (FNED7-bin-9.genome.CDS.2019) | -
rxn00302_c0: GTP 8 9 hydrolase | H2O + GTP -> Formamidopyrimidine nucleoside triphosphate | cytosol_0 | 3.5.4.16 | FNED7-bin-9.genome.CDS.1690 | -
rxn03419_c0: formamidopyrimidine nucleoside triphosphate amidohydrolase | H2O + Formamidopyrimidine nucleoside triphosphate <-> Formate + H+ + 2,5-Diaminopyrimidine nucleoside triphosphate | cytosol_0 | 3.5.4.16 | FNED7-bin-9.genome.CDS.1690 | -
rxn03421_c0: 2 5 Diaminopyrimidine nucleoside triphosphate mutase | 2,5-Diaminopyrimidine nucleoside triphosphate <-> 2,5-Diamino-6-(5'-triphosphoryl-3',4'-trihydroxy-2'-oxopentyl)- amino-4-oxopyrimidine | cytosol_0 | 3.5.4.16 | FNED7-bin-9.genome.CDS.1690 | -
rxn03174_c0: 2 Amino 4 hydroxy 6 erythro 1 2 3 trihydroxypropyl dihydropteridine triphosphate hydrolase | 2,5-Diamino-6-(5'-triphosphoryl-3',4'-trihydroxy-2'-oxopentyl)- amino-4-oxopyrimidine -> H2O + 7,8-Dihydroneopterin 3'-triphosphate | cytosol_0 | 3.5.4.16 | FNED7-bin-9.genome.CDS.1690 | -

Genes: FNED7-bin-9.genome.CDS.1691, FNED7-bin-9.genome.CDS.1692, FNED7-bin-9.genome.CDS.1690, FNED7-bin-9.genome.CDS.1693, FNED7-bin-9.genome.CDS.1482, FNED7-bin-9.genome.CDS.2019